Aminobenzoate degradation - Ralstonia pseudosolanacearum FQY_4
KEGG pathway rse00627
Organism: Ralstonia pseudosolanacearum FQY_4 (Prokaryotes > Bacteria > Betaproteobacteria > Ralstonia)
The steps and any description are KEGG's general ones. This genome's genes are matched to them by orthology.
Class: Metabolism > Xenobiotics biodegradation and metabolism

Reactions
- Anthranilate => Anthraniloyl-CoA. ATP + Anthranilate + CoA <=> AMP + Diphosphate + Anthraniloyl-CoA (R00982, EC 6.2.1.32). Catalysed by 2-aminobenzoate-CoA ligase: F504_3543.
- Anthraniloyl-CoA => 2-Amino-5-oxocyclohex-1-enecarbonyl-CoA. Anthraniloyl-CoA + Oxygen + 2 NADH + 2 H+ <=> 2-Amino-5-oxocyclohex-1-enecarbonyl-CoA + H2O + 2 NAD+ (R03998, EC 1.14.13.40). Catalysed by anthraniloyl-CoA monooxygenase: F504_3538, F504_1563.
- Anthraniloyl-CoA => 2-Amino-5-oxocyclohex-1-enecarbonyl-CoA. Anthraniloyl-CoA + Oxygen + 2 NADPH + 2 H+ <=> 2-Amino-5-oxocyclohex-1-enecarbonyl-CoA + H2O + 2 NADP+ (R03999, EC 1.14.13.40). Catalysed by anthraniloyl-CoA monooxygenase: F504_3538, F504_1563.
- Benzoyl phosphate => Benzoate. Benzoyl phosphate + H2O <=> Benzoate + Orthophosphate (R01421, EC 3.6.1.7). Catalysed by acylphosphatase: F504_236, F504_3421.
- 4-Hydroxy-3-methoxy-benzaldehyde => Vanillate. 4-Hydroxy-3-methoxy-benzaldehyde + NAD+ + H2O <=> Vanillate + NADH + H+ (R05699, EC 1.2.1.67). Catalysed by vanillin dehydrogenase: F504_3665.
- Vanillate => 3,4-Dihydroxybenzoate. Vanillate + Oxygen + NADH + H+ <=> 3,4-Dihydroxybenzoate + NAD+ + H2O + Formaldehyde (R05274, EC 1.14.13.82). Catalysed by vanillate monooxygenase: F504_3661; vanillate monooxygenase ferredoxin subunit: F504_3662.
- 4-Hydroxybenzaldehyde => 4-Hydroxybenzoate. 4-Hydroxybenzaldehyde + NAD+ + H2O <=> 4-Hydroxybenzoate + NADH + H+ (R01293, EC 1.2.1.28). Catalysed by benzaldehyde dehydrogenase (NAD): F504_3669.
- Benzaldehyde => Benzoate. Benzaldehyde + NAD+ + H2O <=> Benzoate + NADH + H+ (R01419, EC 1.2.1.28). Catalysed by benzaldehyde dehydrogenase (NAD): F504_3669.
- Phenol => 4-Hydroxybenzoate. 4-Hydroxybenzoate <=> Phenol + CO2 (R01238, EC 4.1.1.61). Catalysed by flavin prenyltransferase: ubiX (F504_2836).
- Nitrobenzene => Catechol. Nitrobenzene + Oxygen + NADH + H+ <=> Catechol + Nitrite + NAD+ (R07706, EC 1.14.12.23). Catalysed by naphthalene 1,2-dioxygenase ferredoxin component: F504_1059; naphthalene 1,2-dioxygenase ferredoxin reductase component: F504_1062.
- Crotonoyl-CoA => (S)-3-Hydroxybutanoyl-CoA. (S)-3-Hydroxybutanoyl-CoA <=> Crotonoyl-CoA + H2O (R03026, EC 4.2.1.17). Catalysed by enoyl-CoA hydratase: F504_2800.
- Benzonitrile => Benzoate. Benzonitrile + 2 H2O <=> Benzoate + Ammonia (R05591, EC 3.5.5.1). Catalysed by nitrilase: F504_1566.
- 3-Hydroxyaminophenol <=> Aminohydroquinone (R06988, EC 5.4.4.3). Catalysed by 3-(hydroxyamino)phenol mutase: F504_1286.
- 3-Hydroxyaminophenol <=> 4-Aminocatechol (R09284, EC 5.4.4.3). Catalysed by 3-(hydroxyamino)phenol mutase: F504_1286.
